ecModel (SysBioChalmers/EnzymeConstrained_humanModels): Vitamin D metabolism
Organism: Homo sapiens
23 reactions and 4 genes.

reaction | equation | compartment | EC | gene rule | PMID
HMR_2114: HMR 2114 | provitamin D3 => vitamin D3 | cytosol | - | - | -
HMR_2117No1: (No1) | H+ [mitochondria] + NADPH [mitochondria] + O2 [mitochondria] + vitamin D3 [mitochondria] + 0.0038052 prot_Q02318 [extracellular] => calcidiol [mitochondria] + H2O [mitochondria] + NADP+ [mitochondria] | several | - | CYP27A1 | -
HMR_2138No1: (No1) | calcidiol [mitochondria] + H+ [mitochondria] + NADPH [mitochondria] + O2 [mitochondria] + 0.039683 prot_Q07973 [extracellular] => (24R)-24,25-dihydroxycalciol [mitochondria] + H2O [mitochondria] + NADP+ [mitochondria] | several | - | CYP24A1 | -
HMR_2140No1: (No1) | (24R)-24,25-dihydroxycalciol [mitochondria] + H+ [mitochondria] + NADH [mitochondria] + O2 [mitochondria] + 0.039683 prot_Q07973 [extracellular] => calcitetrol [mitochondria] + H2O [mitochondria] + NAD+ [mitochondria] | several | - | CYP24A1 | -
HMR_2143No1: (No1) | calcitetrol [mitochondria] + NADPH [mitochondria] + O2 [mitochondria] + 1.177e-05 prot_Q9Y2Z9 [extracellular] => 24-oxo-1alpha,25-dihydroxyvitamin D3 [mitochondria] + H+ [mitochondria] + H2O [mitochondria] + NADP+ [mitochondria] | several | - | COQ6 | -
HMR_2145No1: (No1) | 24-oxo-1alpha,25-dihydroxyvitamin D3 [mitochondria] + H+ [mitochondria] + NADPH [mitochondria] + O2 [mitochondria] + 1.177e-05 prot_Q9Y2Z9 [extracellular] => 24-oxo-1alpha,23,25-trihydroxyvitamin D3 [mitochondria] + H2O [mitochondria] + NADP+ [mitochondria] | several | - | COQ6 | -
HMR_8008No1: (No1) | calcidiol [mitochondria] + H+ [mitochondria] + NADPH [mitochondria] + O2 [mitochondria] + 198.413 prot_O15528 [extracellular] => calcitriol [mitochondria] + H2O [mitochondria] + NADP+ [mitochondria] | several | - | CYP27B1 | -
HMR_2128No1: (No1) | calcitriol [mitochondria] + H+ [mitochondria] + NADPH [mitochondria] + O2 [mitochondria] + 0.039683 prot_Q07973 [extracellular] => calcitroic acid [mitochondria] + H2O [mitochondria] + NADP+ [mitochondria] | several | - | CYP24A1 | -
HMR_2130_REVNo1: (reversible) (No1) | calcidiol [mitochondria] + H+ [mitochondria] + NADPH [mitochondria] + O2 [mitochondria] + 1.177e-05 prot_Q9Y2Z9 [extracellular] => 23s,25-dihydroxyvitamin D3 [mitochondria] + H2O [mitochondria] + NADP+ [mitochondria] | several | - | COQ6 | -
HMR_2130No1: (No1) | 23s,25-dihydroxyvitamin D3 [mitochondria] + H2O [mitochondria] + NADP+ [mitochondria] + 6.5669e-06 prot_Q9Y2Z9 [extracellular] => calcidiol [mitochondria] + H+ [mitochondria] + NADPH [mitochondria] + O2 [mitochondria] | several | - | COQ6 | -
HMR_2132No1: (No1) | 23s,25-dihydroxyvitamin D3 [mitochondria] + H+ [mitochondria] + NADH [mitochondria] + O2 [mitochondria] + 0.00099206 prot_Q9Y2Z9 [extracellular] => 23S,25,26-trihydroxyvitamin D3 [mitochondria] + H2O [mitochondria] + NAD+ [mitochondria] | several | - | COQ6 | -
HMR_2134No1: (No1) | 23S,25,26-trihydroxyvitamin D3 [mitochondria] + O2 [mitochondria] + 1.7147e-05 prot_Q9Y2Z9 [extracellular] => 25-hydroxyvitamin D3-26,23-lactol [mitochondria] + H2O2 [mitochondria] | several | - | COQ6 | -
HMR_2136No1: (No1) | 25-hydroxyvitamin D3-26,23-lactol [mitochondria] + O2 [mitochondria] + 1.7147e-05 prot_Q9Y2Z9 [extracellular] => 25-hydroxyvitamin D3-26,23-lactone [mitochondria] + H2O2 [mitochondria] | several | - | COQ6 | -
HMR_2129No1: (No1) | calcidiol [cytosol] + H+ [cytosol] + NADPH [cytosol] + O2 [cytosol] + 1.177e-05 prot_Q9Y2Z9 [extracellular] => 23s,25-dihydroxyvitamin D3 [cytosol] + H2O [cytosol] + NADP+ [cytosol] | several | - | COQ6 | -
HMR_2131No1: (No1) | 23s,25-dihydroxyvitamin D3 [cytosol] + H+ [cytosol] + NADH [cytosol] + O2 [cytosol] + 0.00099206 prot_Q9Y2Z9 [extracellular] => 23S,25,26-trihydroxyvitamin D3 [cytosol] + H2O [cytosol] + NAD+ [cytosol] | several | - | COQ6 | -
HMR_2133No1: (No1) | 23S,25,26-trihydroxyvitamin D3 [cytosol] + O2 [cytosol] + 1.7147e-05 prot_Q9Y2Z9 [extracellular] => 25-hydroxyvitamin D3-26,23-lactol [cytosol] + H2O2 [cytosol] | several | - | COQ6 | -
HMR_2135No1: (No1) | 25-hydroxyvitamin D3-26,23-lactol [cytosol] + O2 [cytosol] + 1.7147e-05 prot_Q9Y2Z9 [extracellular] => 25-hydroxyvitamin D3-26,23-lactone [cytosol] + H2O2 [cytosol] | several | - | COQ6 | -
HMR_2137No1: (No1) | calcidiol [cytosol] + H+ [cytosol] + NADPH [cytosol] + O2 [cytosol] + 0.039683 prot_Q07973 [extracellular] => (24R)-24,25-dihydroxycalciol [cytosol] + H2O [cytosol] + NADP+ [cytosol] | several | - | CYP24A1 | -
HMR_2139No1: (No1) | (24R)-24,25-dihydroxycalciol [cytosol] + H+ [cytosol] + NADH [cytosol] + O2 [cytosol] + 0.039683 prot_Q07973 [extracellular] => calcitetrol [cytosol] + H2O [cytosol] + NAD+ [cytosol] | several | - | CYP24A1 | -
HMR_2142No1: (No1) | calcitetrol [cytosol] + NADPH [cytosol] + O2 [cytosol] + 1.177e-05 prot_Q9Y2Z9 [extracellular] => 24-oxo-1alpha,25-dihydroxyvitamin D3 [cytosol] + H+ [cytosol] + H2O [cytosol] + NADP+ [cytosol] | several | - | COQ6 | -
HMR_2144No1: (No1) | 24-oxo-1alpha,25-dihydroxyvitamin D3 [cytosol] + H+ [cytosol] + NADPH [cytosol] + O2 [cytosol] + 1.177e-05 prot_Q9Y2Z9 [extracellular] => 24-oxo-1alpha,23,25-trihydroxyvitamin D3 [cytosol] + H2O [cytosol] + NADP+ [cytosol] | several | - | COQ6 | -
HMR_7996No1: (No1) | H+ [mitochondria] + NADPH [mitochondria] + O2 [mitochondria] + vitamin D2 [mitochondria] + 0.0038052 prot_Q02318 [extracellular] => 25-hydroxyvitamin D2 [mitochondria] + H2O [mitochondria] + NADP+ [mitochondria] | several | - | CYP27A1 | -
HMR_7999No1: (No1) | 25-hydroxyvitamin D2 [mitochondria] + H+ [mitochondria] + NADPH [mitochondria] + O2 [mitochondria] + 0.039683 prot_Q07973 [extracellular] => 24R,25-dihyoxyvitamin D2 [mitochondria] + H2O [mitochondria] + NADP+ [mitochondria] | several | - | CYP24A1 | -